Model Exported from COBRA Toolbox (emilpaulitz/PCM): MetaCyc:pyrimidine ribonucleotides interconversion
Organism: an organism or community that the file does not name
4 reactions and 2 genes.

1. ATP:UMP phosphotransferase (R00158), EC 2.7.4.14, 2.7.4.22
   Adenosine 5-triphosphate + Uridine 5-phosphate ⇌ Adenosine 5-diphosphate + Uridine diphosphate  (chloroplast)
   Genes: At3g18680

2. ATP:CMP phosphotransferase (R00512), EC 2.7.4.14, 2.7.4.25
   Adenosine 5-triphosphate + Cytidine 5-monophosphate ⇌ Adenosine 5-diphosphate + CDP  (chloroplast)
   Note: Imported from aragem model, gpr from Uniprot

3. ATP:CDP phosphotransferase (R00570), EC 2.7.4.6
   Adenosine 5-triphosphate + CDP → Adenosine 5-diphosphate + Cytidine triphosphate  (chloroplast)
   Genes: ATYo_0_5G61860

4. ATP:UDP phosphotransferase (R00156), EC 2.7.4.6
   Adenosine 5-triphosphate + Uridine diphosphate → Adenosine 5-diphosphate + Uridine triphosphate  (chloroplast)
   Genes: ATYo_0_5G61860

Genes: ATYo_0_5G61860, At3g18680